A KEGG organism pathway
Organism: Mycobacterium tuberculosis variant bovis BCG Pasteur 1173P2 (Prokaryotes > Bacteria > Actinomycetota > Mycobacterium) (part 2 of 8)
Projected from a reference pathway through KEGG orthologs, so not all of it need apply to this organism.

Reaction sequence 5:
(5) 2-(Formamido)-N1-(5'-phosphoribosyl)acetamidine <=> Aminoimidazole ribotide. ATP + 2-(Formamido)-N1-(5'-phosphoribosyl)acetamidine <=> ADP + Orthophosphate + Aminoimidazole ribotide (R04208, EC 6.3.3.1). Catalysed by phosphoribosylformylglycinamidine cyclo-ligase: purM (BCG_0861).
(6) Aminoimidazole ribotide <=> 5-Carboxyamino-1-(5-phospho-D-ribosyl)imidazole. ATP + Aminoimidazole ribotide + HCO3- <=> ADP + Orthophosphate + 5-Carboxyamino-1-(5-phospho-D-ribosyl)imidazole (R07404, EC 6.3.4.18). Catalysed by 5-(carboxyamino)imidazole ribonucleotide synthase: purK (BCG_3305c).
(7) 5-Carboxyamino-1-(5-phospho-D-ribosyl)imidazole <=> 1-(5-Phospho-D-ribosyl)-5-amino-4-imidazolecarboxylate (R07405, EC 5.4.99.18). Catalysed by 5-(carboxyamino)imidazole ribonucleotide mutase: purE (BCG_3304c).
(8) 1-(5-Phospho-D-ribosyl)-5-amino-4-imidazolecarboxylate <=> 1-(5'-Phosphoribosyl)-5-amino-4-(N-succinocarboxamide)-imidazole. ATP + 1-(5-Phospho-D-ribosyl)-5-amino-4-imidazolecarboxylate + L-Aspartate <=> ADP + Orthophosphate + 1-(5'-Phosphoribosyl)-5-amino-4-(N-succinocarboxamide)-imidazole (R04591, EC 6.3.2.6). Catalysed by phosphoribosylaminoimidazole-succinocarboxamide synthase: purC (BCG_0832).
(9) 1-(5'-Phosphoribosyl)-5-amino-4-(N-succinocarboxamide)-imidazole <=> 1-(5'-Phosphoribosyl)-5-amino-4-imidazolecarboxamide. 1-(5'-Phosphoribosyl)-5-amino-4-(N-succinocarboxamide)-imidazole <=> Fumarate + 1-(5'-Phosphoribosyl)-5-amino-4-imidazolecarboxamide (R04559, EC 4.3.2.2). Catalysed by adenylosuccinate lyase: purB (BCG_0829).
(10) 1-(5'-Phosphoribosyl)-5-amino-4-imidazolecarboxamide <=> 1-(5'-Phosphoribosyl)-5-formamido-4-imidazolecarboxamide. 10-Formyltetrahydrofolate + 1-(5'-Phosphoribosyl)-5-amino-4-imidazolecarboxamide <=> Tetrahydrofolate + 1-(5'-Phosphoribosyl)-5-formamido-4-imidazolecarboxamide (R04560, EC 2.1.2.3). Catalysed by phosphoribosylaminoimidazolecarboxamide formyltransferase / IMP cyclohydrolase: purH (BCG_1011).
(11) 1-(5'-Phosphoribosyl)-5-formamido-4-imidazolecarboxamide <=> IMP. IMP + H2O <=> 1-(5'-Phosphoribosyl)-5-formamido-4-imidazolecarboxamide (R01127, EC 3.5.4.10). Catalysed by phosphoribosylaminoimidazolecarboxamide formyltransferase / IMP cyclohydrolase: purH.

Reaction sequence 6:
(1) beta-D-Glucose 6-phosphate <=> D-Glucono-1,5-lactone 6-phosphate. beta-D-Glucose 6-phosphate + NADP+ <=> D-Glucono-1,5-lactone 6-phosphate + NADPH + H+ (R02736, EC 1.1.1.363, 1.1.1.49). Catalysed by glucose-6-phosphate 1-dehydrogenase: zwf1 (BCG_1182), zwf2 (BCG_1508c). Alternatively: beta-D-Glucose 6-phosphate + NAD+ <=> D-Glucono-1,5-lactone 6-phosphate + NADH + H+ (R10907, EC 1.1.1.363). Catalysed by glucose-6-phosphate 1-dehydrogenase: zwf1, zwf2.
(2) D-Glucono-1,5-lactone 6-phosphate <=> 6-Phospho-D-gluconate. D-Glucono-1,5-lactone 6-phosphate + H2O <=> 6-Phospho-D-gluconate (R02035, EC 3.1.1.31). Catalysed by 6-phosphogluconolactonase: devB (BCG_1506c).
(3) 6-Phospho-D-gluconate <=> D-Ribulose 5-phosphate. 6-Phospho-D-gluconate + NADP+ <=> D-Ribulose 5-phosphate + CO2 + NADPH + H+ (R01528, EC 1.1.1.44). Catalysed by 6-phosphogluconate dehydrogenase: gnd2 (BCG_1183), gnd1 (BCG_1880c). Alternatively: 6-Phospho-D-gluconate + NAD+ <=> D-Ribulose 5-phosphate + CO2 + NADH + H+ (R10221, EC 1.1.1.343). Catalysed by 6-phosphogluconate dehydrogenase: gnd2, gnd1.
(4) D-Ribulose 5-phosphate <=> D-Xylulose 5-phosphate (R01529, EC 5.1.3.1). Catalysed by ribulose-phosphate 3-epimerase: rpe (BCG_1469).
(5) From the product of step 3: D-Ribulose 5-phosphate <=> D-Ribose 5-phosphate. D-Ribose 5-phosphate <=> D-Ribulose 5-phosphate (R01056, EC 5.3.1.6). Catalysed by ribose 5-phosphate isomerase B: rpiB (BCG_2485c).
(6) D-Ribose 5-phosphate + D-Xylulose 5-phosphate <=> Sedoheptulose 7-phosphate + D-Glyceraldehyde 3-phosphate. Sedoheptulose 7-phosphate + D-Glyceraldehyde 3-phosphate <=> D-Ribose 5-phosphate + D-Xylulose 5-phosphate (R01641, EC 2.2.1.1). Catalysed by transketolase: tkt (BCG_1510c).
(7) Sedoheptulose 7-phosphate + D-Glyceraldehyde 3-phosphate <=> D-Erythrose 4-phosphate + D-Fructose 6-phosphate (R08575, EC 2.2.1.2). Catalysed by transaldolase: tal (BCG_1509c).
(8) D-Erythrose 4-phosphate + D-Xylulose 5-phosphate <=> D-Fructose 6-phosphate + D-Glyceraldehyde 3-phosphate. D-Fructose 6-phosphate + D-Glyceraldehyde 3-phosphate <=> D-Erythrose 4-phosphate + D-Xylulose 5-phosphate (R01067, EC 2.2.1.1). Catalysed by transketolase: tkt.
(9) D-Fructose 6-phosphate <=> alpha-D-Glucose 6-phosphate. alpha-D-Glucose 6-phosphate <=> D-Fructose 6-phosphate (R13199, EC 5.3.1.9). Catalysed by glucose-6-phosphate isomerase: pgi (BCG_1000c).
(10) alpha-D-Glucose 6-phosphate <=> beta-D-Glucose 6-phosphate (R02739, EC 5.3.1.9). Catalysed by glucose-6-phosphate isomerase: pgi.

Reaction sequence 7:
(1) Pyruvate <=> (S)-2-Acetolactate. (S)-2-Acetolactate + CO2 <=> 2 Pyruvate (R00226, EC 2.2.1.6). Catalysed by acetolactate synthase I/II/III large subunit: ilvB1 (BCG_3025c), ilvB2 (BCG_3535c), ilvX (BCG_3573c); acetolactate synthase I/III small subunit: ilvN (BCG_3024c).
(2) (S)-2-Acetolactate <=> 3-Hydroxy-3-methyl-2-oxobutanoic acid (R05071, EC 1.1.1.86). Catalysed by ketol-acid reductoisomerase: ilvC (BCG_3023c).
(3) 3-Hydroxy-3-methyl-2-oxobutanoic acid => (R)-2,3-Dihydroxy-3-methylbutanoate. (R)-2,3-Dihydroxy-3-methylbutanoate + NADP+ <=> 3-Hydroxy-3-methyl-2-oxobutanoic acid + NADPH + H+ (R04440, EC 1.1.1.86). Catalysed by ketol-acid reductoisomerase: ilvC.
- Alternative to steps 2-3: (S)-2-Acetolactate => (R)-2,3-Dihydroxy-3-methylbutanoate. (R)-2,3-Dihydroxy-3-methylbutanoate + NADP+ <=> (S)-2-Acetolactate + NADPH + H+ (R04439, EC 1.1.1.86). Catalysed by ketol-acid reductoisomerase: ilvC.
(4) (R)-2,3-Dihydroxy-3-methylbutanoate <=> 3-Methyl-2-oxobutanoic acid. (R)-2,3-Dihydroxy-3-methylbutanoate <=> 3-Methyl-2-oxobutanoic acid + H2O (R04441, EC 4.2.1.9). Catalysed by dihydroxy-acid dehydratase: ilvD (BCG_0226c).
(5) 3-Methyl-2-oxobutanoic acid <=> L-Valine. L-Valine + 2-Oxoglutarate <=> 3-Methyl-2-oxobutanoic acid + L-Glutamate (R01214, EC 2.6.1.42). Catalysed by branched-chain amino acid aminotransferase: ilvE (BCG_2226c).
(6) New starting compound: 2-Oxobutanoate <=> (S)-2-Aceto-2-hydroxybutanoate. Pyruvate + 2-Oxobutanoate <=> (S)-2-Aceto-2-hydroxybutanoate + CO2 (R08648, EC 2.2.1.6). Catalysed by acetolactate synthase I/II/III large subunit: ilvB1, ilvB2, ilvX; acetolactate synthase I/III small subunit: ilvN.
(7) (S)-2-Aceto-2-hydroxybutanoate <=> (R)-3-Hydroxy-3-methyl-2-oxopentanoate (R05069, EC 1.1.1.86). Catalysed by ketol-acid reductoisomerase: ilvC.
(8) (R)-3-Hydroxy-3-methyl-2-oxopentanoate => (R)-2,3-Dihydroxy-3-methylpentanoate. (R)-2,3-Dihydroxy-3-methylpentanoate + NADP+ <=> (R)-3-Hydroxy-3-methyl-2-oxopentanoate + NADPH + H+ (R05068, EC 1.1.1.86). Catalysed by ketol-acid reductoisomerase: ilvC.
(9) (R)-2,3-Dihydroxy-3-methylpentanoate <=> (S)-3-Methyl-2-oxopentanoic acid. (R)-2,3-Dihydroxy-3-methylpentanoate <=> (S)-3-Methyl-2-oxopentanoic acid + H2O (R05070, EC 4.2.1.9). Catalysed by dihydroxy-acid dehydratase: ilvD.
(10) (S)-3-Methyl-2-oxopentanoic acid <=> L-Isoleucine. L-Isoleucine + 2-Oxoglutarate <=> (S)-3-Methyl-2-oxopentanoic acid + L-Glutamate (R02199, EC 2.6.1.42). Catalysed by branched-chain amino acid aminotransferase: ilvE.

Reaction sequence 8:
(1) alpha-D-Glucose <=> alpha-D-Glucose 6-phosphate. ATP + alpha-D-Glucose <=> ADP + alpha-D-Glucose 6-phosphate (R01786, EC 2.7.1.2). Catalysed by glucokinase: BCG_0699. Alternatively: Polyphosphate + alpha-D-Glucose <=> Polyphosphate + alpha-D-Glucose 6-phosphate (R02189, EC 2.7.1.63). Catalysed by polyphosphate glucokinase: ppgK (BCG_2715).
(2) alpha-D-Glucose 6-phosphate <=> D-Fructose 6-phosphate. Reaction R13199 (pgi), as in step 9 of reaction sequence 6.
(3) D-Fructose 6-phosphate <=> D-Fructose 1,6-bisphosphate. ATP + D-Fructose 6-phosphate <=> ADP + D-Fructose 1,6-bisphosphate (R00756, EC 2.7.1.11). Catalysed by 6-phosphofructokinase 2: pfkB (BCG_2048c); ATP-dependent phosphofructokinase / diphosphate-dependent phosphofructokinase: pfkA (BCG_3032c).
(4) D-Fructose 1,6-bisphosphate <=> Glycerone phosphate + D-Glyceraldehyde 3-phosphate (R01068, EC 4.1.2.13). Catalysed by fructose-bisphosphate aldolase, class II: fba (BCG_0401c).
(5) Glycerone phosphate <=> D-Glyceraldehyde 3-phosphate. D-Glyceraldehyde 3-phosphate <=> Glycerone phosphate (R01015, EC 5.3.1.1). Catalysed by triosephosphate isomerase (TIM): tpi (BCG_1499).
(6) D-Glyceraldehyde 3-phosphate <=> 3-Phospho-D-glyceroyl phosphate. D-Glyceraldehyde 3-phosphate + Orthophosphate + NAD+ <=> 3-Phospho-D-glyceroyl phosphate + NADH + H+ (R01061, EC 1.2.1.12). Catalysed by glyceraldehyde 3-phosphate dehydrogenase (phosphorylating): gap (BCG_1497).
(7) 3-Phospho-D-glyceroyl phosphate <=> 3-Phospho-D-glycerate. ATP + 3-Phospho-D-glycerate <=> ADP + 3-Phospho-D-glyceroyl phosphate (R01512, EC 2.7.2.3). Catalysed by phosphoglycerate kinase: pgk (BCG_1498).
(8) 3-Phospho-D-glycerate <=> 2-Phospho-D-glycerate. 2-Phospho-D-glycerate <=> 3-Phospho-D-glycerate (R01518, EC 5.4.2.11). Catalysed by 2,3-bisphosphoglycerate-dependent phosphoglycerate mutase: gpm1 (BCG_0530).
(9) 2-Phospho-D-glycerate <=> Phosphoenolpyruvate. 2-Phospho-D-glycerate <=> Phosphoenolpyruvate + H2O (R00658, EC 4.2.1.11). Catalysed by enolase 1/2/3: eno (BCG_1080).
(10) Phosphoenolpyruvate <=> Pyruvate. ATP + Pyruvate <=> ADP + Phosphoenolpyruvate (R00200, EC 2.7.1.40). Catalysed by pyruvate kinase: pykA (BCG_1655).

Reaction sequence 9:
(1) 5-Phospho-alpha-D-ribose 1-diphosphate <=> 1-(5-Phospho-D-ribosyl)-ATP. 1-(5-Phospho-D-ribosyl)-ATP + Diphosphate <=> ATP + 5-Phospho-alpha-D-ribose 1-diphosphate (R01071, EC 2.4.2.17). Catalysed by ATP phosphoribosyltransferase: hisG (BCG_2138c).
(2) 1-(5-Phospho-D-ribosyl)-ATP <=> Phosphoribosyl-AMP. 1-(5-Phospho-D-ribosyl)-ATP + H2O <=> Phosphoribosyl-AMP + Diphosphate (R04035, EC 3.6.1.31). Catalysed by phosphoribosyl-ATP pyrophosphohydrolase: hisE (BCG_2139c).
(3) Phosphoribosyl-AMP <=> 5-(5-Phospho-D-ribosylaminoformimino)-1-(5-phosphoribosyl)-imidazole-4-carboxamide. Phosphoribosyl-AMP + H2O <=> 5-(5-Phospho-D-ribosylaminoformimino)-1-(5-phosphoribosyl)-imidazole-4-carboxamide (R04037, EC 3.5.4.19). Catalysed by phosphoribosyl-AMP cyclohydrolase: hisI (BCG_1644).
(4) 5-(5-Phospho-D-ribosylaminoformimino)-1-(5-phosphoribosyl)-imidazole-4-carboxamide <=> N-(5'-Phospho-D-1'-ribulosylformimino)-5-amino-1-(5''-phospho-D-ribosyl)-4-imidazolecarboxamide (R04640, EC 5.3.1.16). Catalysed by phosphoribosyl isomerase A: hisA (BCG_1641).
(5) N-(5'-Phospho-D-1'-ribulosylformimino)-5-amino-1-(5''-phospho-D-ribosyl)-4-imidazolecarboxamide <=> D-erythro-1-(Imidazol-4-yl)glycerol 3-phosphate. N-(5'-Phospho-D-1'-ribulosylformimino)-5-amino-1-(5''-phospho-D-ribosyl)-4-imidazolecarboxamide + L-Glutamine <=> D-erythro-1-(Imidazol-4-yl)glycerol 3-phosphate + 1-(5'-Phosphoribosyl)-5-amino-4-imidazolecarboxamide + L-Glutamate (R04558, EC 4.3.2.10). Catalysed by imidazole glycerol-phosphate synthase subunit HisF: hisF (BCG_1643); imidazole glycerol-phosphate synthase subunit HisH: hisH (BCG_1640).
(6) D-erythro-1-(Imidazol-4-yl)glycerol 3-phosphate <=> 3-(Imidazol-4-yl)-2-oxopropyl phosphate. D-erythro-1-(Imidazol-4-yl)glycerol 3-phosphate <=> 3-(Imidazol-4-yl)-2-oxopropyl phosphate + H2O (R03457, EC 4.2.1.19). Catalysed by imidazoleglycerol-phosphate dehydratase: hisB (BCG_1639).
(7) 3-(Imidazol-4-yl)-2-oxopropyl phosphate <=> L-Histidinol phosphate. L-Histidinol phosphate + 2-Oxoglutarate <=> 3-(Imidazol-4-yl)-2-oxopropyl phosphate + L-Glutamate (R03243, EC 2.6.1.9). Catalysed by histidinol-phosphate aminotransferase: hisC1 (BCG_1638), cobC (BCG_2249c), hisC2 (BCG_3833).
(8) L-Histidinol phosphate <=> L-Histidinol. L-Histidinol phosphate + H2O <=> L-Histidinol + Orthophosphate (R03013, EC 3.1.3.15). Catalysed by histidinol-phosphatase: BCG_3160.
(9) L-Histidinol <=> L-Histidinal. L-Histidinol + NAD+ <=> L-Histidinal + NADH + H+ (R03012, EC 1.1.1.23). Catalysed by histidinol dehydrogenase: hisD (BCG_1637).
(10) L-Histidinal <=> L-Histidine. L-Histidinal + H2O + NAD+ <=> L-Histidine + NADH + H+ (R01163, EC 1.1.1.23). Catalysed by histidinol dehydrogenase: hisD.

Reaction sequence 10:
(1) L-Aspartate <=> 4-Phospho-L-aspartate. ATP + L-Aspartate <=> ADP + 4-Phospho-L-aspartate (R00480, EC 2.7.2.4). Catalysed by aspartate kinase: ask (BCG_3769c).
(2) 4-Phospho-L-aspartate <=> L-Aspartate 4-semialdehyde. L-Aspartate 4-semialdehyde + Orthophosphate + NADP+ <=> 4-Phospho-L-aspartate + NADPH + H+ (R02291, EC 1.2.1.11). Catalysed by aspartate-semialdehyde dehydrogenase: asd (BCG_3768c).
(3) L-Aspartate 4-semialdehyde <=> (2S,4S)-4-Hydroxy-2,3,4,5-tetrahydrodipicolinate. L-Aspartate 4-semialdehyde + Pyruvate <=> (2S,4S)-4-Hydroxy-2,3,4,5-tetrahydrodipicolinate + H2O (R10147, EC 4.3.3.7). Catalysed by 4-hydroxy-tetrahydrodipicolinate synthase: dapA (BCG_2769c).
(4) (2S,4S)-4-Hydroxy-2,3,4,5-tetrahydrodipicolinate <=> 2,3,4,5-Tetrahydrodipicolinate. 2,3,4,5-Tetrahydrodipicolinate + NAD+ + H2O <=> (2S,4S)-4-Hydroxy-2,3,4,5-tetrahydrodipicolinate + NADH + H+ (R04198, EC 1.17.1.8). Catalysed by 4-hydroxy-tetrahydrodipicolinate reductase: dapB (BCG_2790c). Alternatively: 2,3,4,5-Tetrahydrodipicolinate + NADP+ + H2O <=> (2S,4S)-4-Hydroxy-2,3,4,5-tetrahydrodipicolinate + NADPH + H+ (R04199, EC 1.17.1.8). Catalysed by 4-hydroxy-tetrahydrodipicolinate reductase: dapB.
(5) 2,3,4,5-Tetrahydrodipicolinate <=> N-Succinyl-2-L-amino-6-oxoheptanedioate. Succinyl-CoA + 2,3,4,5-Tetrahydrodipicolinate + H2O <=> CoA + N-Succinyl-2-L-amino-6-oxoheptanedioate (R04365, EC 2.3.1.117). Catalysed by 2,3,4,5-tetrahydropyridine-2,6-dicarboxylate N-succinyltransferase: BCG_1261c.
(6) N-Succinyl-2-L-amino-6-oxoheptanedioate <=> N-Succinyl-LL-2,6-diaminoheptanedioate. N-Succinyl-LL-2,6-diaminoheptanedioate + 2-Oxoglutarate <=> N-Succinyl-2-L-amino-6-oxoheptanedioate + L-Glutamate (R04475, EC 2.6.1.17). Catalysed by acetylornithine/N-succinyldiaminopimelate aminotransferase: argD (BCG_1694); N-succinyldiaminopimelate aminotransferase: BCG_0910c.
(7) N-Succinyl-LL-2,6-diaminoheptanedioate <=> LL-2,6-Diaminoheptanedioate. N-Succinyl-LL-2,6-diaminoheptanedioate + H2O <=> Succinate + LL-2,6-Diaminoheptanedioate (R02734, EC 3.5.1.18). Catalysed by succinyl-diaminopimelate desuccinylase: dapE (BCG_1262).
(8) LL-2,6-Diaminoheptanedioate <=> meso-2,6-Diaminoheptanedioate (R02735, EC 5.1.1.7). Catalysed by diaminopimelate epimerase: dapF (BCG_2739c).
(9) meso-2,6-Diaminoheptanedioate <=> L-Lysine. meso-2,6-Diaminoheptanedioate <=> L-Lysine + CO2 (R00451, EC 4.1.1.20). Catalysed by diaminopimelate decarboxylase: lysA (BCG_1353).

Reaction sequence 11 (genes listed for only part of it):
(1) L-Aspartate <=> 4-Phospho-L-aspartate. Reaction R00480 (ask), as in step 1 of reaction sequence 10.
(2) 4-Phospho-L-aspartate <=> L-Aspartate 4-semialdehyde. Reaction R02291 (asd), as in step 2 of reaction sequence 10.
(3) L-Aspartate 4-semialdehyde <=> L-Homoserine. L-Homoserine + NAD+ <=> L-Aspartate 4-semialdehyde + NADH + H+ (R01773, EC 1.1.1.3). Catalysed by homoserine dehydrogenase: thrA (BCG_1354). Alternatively: L-Homoserine + NADP+ <=> L-Aspartate 4-semialdehyde + NADPH + H+ (R01775, EC 1.1.1.3). Catalysed by homoserine dehydrogenase: thrA.
(4) L-Homoserine <=> O-Succinyl-L-homoserine. Succinyl-CoA + L-Homoserine <=> CoA + O-Succinyl-L-homoserine (R01777, EC 2.3.1.46). Catalysed by homoserine O-acetyltransferase/O-succinyltransferase: metA (BCG_3411).
(5) O-Succinyl-L-homoserine <=> L-Cystathionine. O-Succinyl-L-homoserine + L-Cysteine <=> L-Cystathionine + Succinate (R03260, EC 2.5.1.48). Catalysed by cystathionine gamma-synthase: metB (BCG_1137).
(6) From the product of step 3: L-Homoserine <=> O-Phospho-L-homoserine. ATP + L-Homoserine <=> ADP + O-Phospho-L-homoserine (R01771, EC 2.7.1.39). Catalysed by homoserine kinase: thrB (BCG_1356).
(7) O-Phospho-L-homoserine <=> L-Cystathionine. Reaction R13363. No gene is listed for this step.
(8) L-Cystathionine <=> L-Homocysteine. L-Cystathionine + H2O <=> L-Homocysteine + Ammonia + Pyruvate (R01286, EC 4.4.1.13). Catalysed by cysteine-S-conjugate beta-lyase: BCG_0106, BCG_2310.
(9) L-Homocysteine <=> L-Methionine. 5-Methyltetrahydrofolate + L-Homocysteine <=> Tetrahydrofolate + L-Methionine (R00946, EC 2.1.1.13). Catalysed by 5-methyltetrahydrofolate--homocysteine methyltransferase: metH (BCG_2141c). Alternatively: 5-Methyltetrahydropteroyltri-L-glutamate + L-Homocysteine <=> Tetrahydropteroyltri-L-glutamate + L-Methionine (R04405, EC 2.1.1.14). Catalysed by 5-methyltetrahydropteroyltriglutamate--homocysteine methyltransferase: metE (BCG_1194c).

Reaction sequence 12:
(1) Cob(II)yrinate a,c diamide <=> Adenosyl cobyrinate a,c diamide. 2 ATP + 2 Cob(II)yrinate a,c diamide + [Reduced NADPH---hemoprotein reductase] <=> 2 Triphosphate + 2 Adenosyl cobyrinate a,c diamide + [Oxidized NADPH---hemoprotein reductase] (R12184, EC 2.5.1.17). Catalysed by cob(I)alamin adenosyltransferase: BCG_1375c; cob(I)alamin adenosyltransferase: cobO (BCG_2869c).
(2) Adenosyl cobyrinate a,c diamide <=> Adenosyl cobyrinate hexaamide. Adenosyl cobyrinate a,c diamide + 4 L-Glutamine + 4 ATP + 4 H2O <=> Adenosyl cobyrinate hexaamide + 4 L-Glutamate + 4 Orthophosphate + 4 ADP (R05225, EC 6.3.5.10). Catalysed by adenosylcobyric acid synthase: cobQ1 (BCG_0293c).
(3) Adenosyl cobyrinate hexaamide <=> Adenosyl cobinamide. ATP + Adenosyl cobyrinate hexaamide + (R)-1-Aminopropan-2-ol <=> ADP + Orthophosphate + Adenosyl cobinamide (R07302, EC 6.3.1.10). Catalysed by adenosylcobinamide-phosphate synthase: cobD (BCG_2253c).
(4) Adenosyl cobinamide <=> Adenosyl cobinamide phosphate. Adenosyl cobinamide + ATP <=> Adenosyl cobinamide phosphate + ADP (R05221, EC 2.7.1.156). Catalysed by adenosylcobinamide kinase / adenosylcobinamide-phosphate guanylyltransferase: cobU (BCG_0292c). Alternatively: Adenosyl cobinamide + GTP <=> Adenosyl cobinamide phosphate + GDP (R06558, EC 2.7.1.156). Catalysed by adenosylcobinamide kinase / adenosylcobinamide-phosphate guanylyltransferase: cobU.
- Alternative to steps 3-4: Adenosyl cobyrinate hexaamide <=> Adenosyl cobinamide phosphate. Adenosyl cobyrinate hexaamide + D-1-Aminopropan-2-ol O-phosphate + ATP <=> Adenosyl cobinamide phosphate + ADP + Orthophosphate (R06529, EC 6.3.1.10). Catalysed by adenosylcobinamide-phosphate synthase: cobD.
(5) Adenosyl cobinamide phosphate <=> Adenosine-GDP-cobinamide. Adenosyl cobinamide phosphate + GTP <=> Adenosine-GDP-cobinamide + Diphosphate (R05222, EC 2.7.7.62). Catalysed by adenosylcobinamide kinase / adenosylcobinamide-phosphate guanylyltransferase: cobU.
(6) New starting compound: Dimethylbenzimidazole <=> N1-(5-Phospho-alpha-D-ribosyl)-5,6-dimethylbenzimidazole. Nicotinate D-ribonucleotide + Dimethylbenzimidazole <=> Nicotinate + N1-(5-Phospho-alpha-D-ribosyl)-5,6-dimethylbenzimidazole + H+ (R04148, EC 2.4.2.21). Catalysed by nicotinate-nucleotide--dimethylbenzimidazole phosphoribosyltransferase: cobT (BCG_2223).
(7) N1-(5-Phospho-alpha-D-ribosyl)-5,6-dimethylbenzimidazole <=> alpha-Ribazole. N1-(5-Phospho-alpha-D-ribosyl)-5,6-dimethylbenzimidazole + H2O <=> alpha-Ribazole + Orthophosphate (R04594, EC 3.1.3.73). Catalysed by ribonuclease H / adenosylcobalamin/alpha-ribazole phosphatase: BCG_2246c.
(8) Adenosine-GDP-cobinamide + alpha-Ribazole <=> Cobamide coenzyme. Cobamide coenzyme + GMP <=> Adenosine-GDP-cobinamide + alpha-Ribazole (R05223, EC 2.7.8.26). Catalysed by adenosylcobinamide-GDP ribazoletransferase: cobS (BCG_2224).

Reaction sequence 13:
(1) Oxaloacetate <=> Phosphoenolpyruvate. GTP + Oxaloacetate <=> GDP + Phosphoenolpyruvate + CO2 (R00431, EC 4.1.1.32). Catalysed by phosphoenolpyruvate carboxykinase (GTP): pckA (BCG_0248). Alternatively: ITP + Oxaloacetate <=> IDP + Phosphoenolpyruvate + CO2 (R00726, EC 4.1.1.32). Catalysed by phosphoenolpyruvate carboxykinase (GTP): pckA.
(2) Phosphoenolpyruvate <=> 2-Phospho-D-glycerate. Reaction R00658 (eno), as in step 9 of reaction sequence 8.
(3) 2-Phospho-D-glycerate <=> 3-Phospho-D-glycerate. Reaction R01518 (gpm1), as in step 8 of reaction sequence 8.
(4) 3-Phospho-D-glycerate <=> 3-Phospho-D-glyceroyl phosphate. Reaction R01512 (pgk), as in step 7 of reaction sequence 8.
(5) 3-Phospho-D-glyceroyl phosphate <=> D-Glyceraldehyde 3-phosphate. Reaction R01061 (gap), as in step 6 of reaction sequence 8.
(6) D-Glyceraldehyde 3-phosphate <=> Glycerone phosphate. Reaction R01015 (tpi), as in step 5 of reaction sequence 8.
(7) Glycerone phosphate + D-Glyceraldehyde 3-phosphate <=> D-Fructose 1,6-bisphosphate. Reaction R01068 (fba), as in step 4 of reaction sequence 8.
(8) D-Fructose 1,6-bisphosphate <=> D-Fructose 6-phosphate. D-Fructose 1,6-bisphosphate + H2O <=> D-Fructose 6-phosphate + Orthophosphate (R00762, EC 3.1.3.11). Catalysed by fructose-1,6-bisphosphatase II: BCG_1159c; fructose-bisphosphatase: gpm2_2 (BCG_3334).

Reaction sequence 14:
(1) D-Glyceraldehyde 3-phosphate + Pyruvate <=> 1-Deoxy-D-xylulose 5-phosphate. Pyruvate + D-Glyceraldehyde 3-phosphate <=> 1-Deoxy-D-xylulose 5-phosphate + CO2 (R05636, EC 2.2.1.7). Catalysed by 1-deoxy-D-xylulose-5-phosphate synthase: dxs1 (BCG_2695c), dxs2 (BCG_3450c).
(2) 1-Deoxy-D-xylulose 5-phosphate <=> 2-C-Methyl-D-erythritol 4-phosphate. 2-C-Methyl-D-erythritol 4-phosphate + NADP+ <=> 1-Deoxy-D-xylulose 5-phosphate + NADPH + H+ (R05688, EC 1.1.1.267). Catalysed by 1-deoxy-D-xylulose-5-phosphate reductoisomerase: dxr (BCG_2892c).
(3) 2-C-Methyl-D-erythritol 4-phosphate <=> 4-(Cytidine 5'-diphospho)-2-C-methyl-D-erythritol. 2-C-Methyl-D-erythritol 4-phosphate + CTP <=> 4-(Cytidine 5'-diphospho)-2-C-methyl-D-erythritol + Diphosphate (R05633, EC 2.7.7.60). Catalysed by 2-C-methyl-D-erythritol 4-phosphate cytidylyltransferase: ispD (BCG_3647c).
(4) 4-(Cytidine 5'-diphospho)-2-C-methyl-D-erythritol <=> 2-Phospho-4-(cytidine 5'-diphospho)-2-C-methyl-D-erythritol. 4-(Cytidine 5'-diphospho)-2-C-methyl-D-erythritol + ATP <=> 2-Phospho-4-(cytidine 5'-diphospho)-2-C-methyl-D-erythritol + ADP (R05634, EC 2.7.1.148). Catalysed by 4-diphosphocytidyl-2-C-methyl-D-erythritol kinase: ispE (BCG_1068).
(5) 2-Phospho-4-(cytidine 5'-diphospho)-2-C-methyl-D-erythritol <=> 2-C-Methyl-D-erythritol 2,4-cyclodiphosphate. 2-Phospho-4-(cytidine 5'-diphospho)-2-C-methyl-D-erythritol <=> 2-C-Methyl-D-erythritol 2,4-cyclodiphosphate + CMP (R05637, EC 4.6.1.12). Catalysed by 2-C-methyl-D-erythritol 2,4-cyclodiphosphate synthase: ispF (BCG_3646c).
(6) 2-C-Methyl-D-erythritol 2,4-cyclodiphosphate <=> 1-Hydroxy-2-methyl-2-butenyl 4-diphosphate. 2-C-Methyl-D-erythritol 2,4-cyclodiphosphate + 2 Reduced ferredoxin <=> 1-Hydroxy-2-methyl-2-butenyl 4-diphosphate + H2O + 2 Oxidized ferredoxin (R08689, EC 1.17.7.1). Catalysed by (E)-4-hydroxy-3-methylbut-2-enyl-diphosphate synthase: gcpE (BCG_2890c). Alternatively: 1-Hydroxy-2-methyl-2-butenyl 4-diphosphate + H2O + Oxidized flavodoxin <=> 2-C-Methyl-D-erythritol 2,4-cyclodiphosphate + Reduced flavodoxin (R10859, EC 1.17.7.3). Catalysed by (E)-4-hydroxy-3-methylbut-2-enyl-diphosphate synthase: gcpE.
(7) 1-Hydroxy-2-methyl-2-butenyl 4-diphosphate <=> Isopentenyl diphosphate. 1-Hydroxy-2-methyl-2-butenyl 4-diphosphate + 2 Reduced ferredoxin + 2 H+ <=> Isopentenyl diphosphate + 2 Oxidized ferredoxin + H2O (R05884, EC 1.17.7.4). Catalysed by 4-hydroxy-3-methylbut-2-en-1-yl diphosphate reductase: lytB2 (BCG_1170), lytB1 (BCG_3451c).
(8) Isopentenyl diphosphate <=> Dimethylallyl diphosphate (R01123, EC 5.3.3.2). Catalysed by isopentenyl-diphosphate Delta-isomerase: idi (BCG_1784c).

Reaction sequence 15:
(1) L-Glutamyl-tRNA(Glu) <=> (S)-4-Amino-5-oxopentanoate. L-Glutamyl-tRNA(Glu) + NADPH + H+ <=> (S)-4-Amino-5-oxopentanoate + tRNA(Glu) + NADP+ (R04109, EC 1.2.1.70). Catalysed by glutamyl-tRNA reductase: hemA (BCG_0552).
(2) (S)-4-Amino-5-oxopentanoate <=> 5-Aminolevulinate. 5-Aminolevulinate <=> (S)-4-Amino-5-oxopentanoate (R02272, EC 5.4.3.8). Catalysed by glutamate-1-semialdehyde 2,1-aminomutase: hemL (BCG_0567).
(3) 5-Aminolevulinate <=> Porphobilinogen. 2 5-Aminolevulinate <=> Porphobilinogen + 2 H2O (R00036, EC 4.2.1.24). Catalysed by porphobilinogen synthase: hemB (BCG_0555).
(4) Porphobilinogen <=> Hydroxymethylbilane. 4 Porphobilinogen + H2O <=> Hydroxymethylbilane + 4 Ammonia (R00084, EC 2.5.1.61). Catalysed by hydroxymethylbilane synthase: hemC (BCG_0553).
(5) Hydroxymethylbilane <=> Uroporphyrinogen III. Hydroxymethylbilane <=> Uroporphyrinogen III + H2O (R03165, EC 4.2.1.75). Catalysed by uroporphyrinogen-III synthase: BCG_0298c; uroporphyrinogen III methyltransferase / synthase: hemD (BCG_0554).
(6) Uroporphyrinogen III <=> Coproporphyrinogen III. Uroporphyrinogen III <=> Coproporphyrinogen III + 4 CO2 (R03197, EC 4.1.1.37). Catalysed by uroporphyrinogen decarboxylase: hemE (BCG_2691c).
(7) Coproporphyrinogen III <=> Coproporphyrin III. Coproporphyrinogen III + 3 Oxygen <=> Coproporphyrin III + 3 Hydrogen peroxide (R04178, EC 1.3.3.15). Catalysed by protoporphyrinogen/coproporphyrinogen III oxidase: hemY (BCG_2690c).
(8) Coproporphyrin III <=> Fe-coproporphyrin III. Fe-coproporphyrin III + 2 H+ <=> Coproporphyrin III + Fe2+ (R11329, EC 4.99.1.9). Catalysed by protoporphyrin/coproporphyrin ferrochelatase: hemZ (BCG_1547).
(9) Fe-coproporphyrin III <=> Heme. Fe-coproporphyrin III + 2 Hydrogen peroxide <=> Heme + 2 CO2 + 4 H2O (R11522, EC 1.3.98.5). Catalysed by hydrogen peroxide-dependent heme synthase: BCG_2689c.

Reaction sequence 16:
(1) ADP <=> dADP. dADP + Thioredoxin disulfide + H2O <=> Thioredoxin + ADP (R02017, EC 1.17.4.1). Catalysed by ribonucleoside-diphosphate reductase alpha chain: nrdZ (BCG_0615), nrdE (BCG_3075c); ribonucleoside-diphosphate reductase beta chain: nrdB (BCG_0270), nrdF2 (BCG_3072c).
(2) dADP <=> dATP. ATP + dADP <=> ADP + dATP (R01137, EC 2.7.4.6). Catalysed by nucleoside-diphosphate kinase: ndkA (BCG_2465c).
(3) New starting compound: GDP <=> dGDP. dGDP + Thioredoxin disulfide + H2O <=> GDP + Thioredoxin (R02019, EC 1.17.4.1). Catalysed by ribonucleoside-diphosphate reductase alpha chain: nrdZ, nrdE; ribonucleoside-diphosphate reductase beta chain: nrdB, nrdF2.
(4) dGDP <=> dGTP. ATP + dGDP <=> ADP + dGTP (R01857, EC 2.7.4.6). Catalysed by nucleoside-diphosphate kinase: ndkA.
(5) New starting compound: CDP <=> dCDP. dCDP + Thioredoxin disulfide + H2O <=> Thioredoxin + CDP (R02024, EC 1.17.4.1). Catalysed by ribonucleoside-diphosphate reductase alpha chain: nrdZ, nrdE; ribonucleoside-diphosphate reductase beta chain: nrdB, nrdF2.
(6) dCDP <=> dCTP. ATP + dCDP <=> ADP + dCTP (R02326, EC 2.7.4.6). Catalysed by nucleoside-diphosphate kinase: ndkA.
(7) New starting compound: UDP <=> dUDP. dUDP + Thioredoxin disulfide + H2O <=> Thioredoxin + UDP (R02018, EC 1.17.4.1). Catalysed by ribonucleoside-diphosphate reductase alpha chain: nrdZ, nrdE; ribonucleoside-diphosphate reductase beta chain: nrdB, nrdF2.
(8) dUDP <=> dUTP. ATP + dUDP <=> ADP + dUTP (R02331, EC 2.7.4.6). Catalysed by nucleoside-diphosphate kinase: ndkA.

Reaction sequence 17:
(1) L-Glutamyl-tRNA(Glu) <=> (S)-4-Amino-5-oxopentanoate. Reaction R04109 (hemA), as in step 1 of reaction sequence 15.
(2) (S)-4-Amino-5-oxopentanoate <=> 5-Aminolevulinate. Reaction R02272 (hemL), as in step 2 of reaction sequence 15.
(3) 5-Aminolevulinate <=> Porphobilinogen. Reaction R00036 (hemB), as in step 3 of reaction sequence 15.
(4) Porphobilinogen <=> Hydroxymethylbilane. Reaction R00084 (hemC), as in step 4 of reaction sequence 15.
(5) Hydroxymethylbilane <=> Uroporphyrinogen III. Reaction R03165 (BCG_0298c, hemD), as in step 5 of reaction sequence 15.
(6) Uroporphyrinogen III <=> Precorrin 2. 2 S-Adenosyl-L-methionine + Uroporphyrinogen III <=> 2 S-Adenosyl-L-homocysteine + Precorrin 2 (R03194, EC 2.1.1.107). Catalysed by uroporphyrin-III C-methyltransferase / precorrin-2 dehydrogenase / sirohydrochlorin ferrochelatase: cysG (BCG_2867c); uroporphyrinogen III methyltransferase / synthase: hemD.
(7) Precorrin 2 <=> Sirohydrochlorin. Precorrin 2 + NAD+ <=> Sirohydrochlorin + NADH + H+ (R03947, EC 1.3.1.76). Catalysed by uroporphyrin-III C-methyltransferase / precorrin-2 dehydrogenase / sirohydrochlorin ferrochelatase: cysG.
(8) Sirohydrochlorin <=> Siroheme. Siroheme + 2 H+ <=> Fe2+ + Sirohydrochlorin (R02864, EC 4.99.1.4). Catalysed by uroporphyrin-III C-methyltransferase / precorrin-2 dehydrogenase / sirohydrochlorin ferrochelatase: cysG.

Reaction sequence 18 (genes listed for only part of it):
(1) Oxaloacetate + Propanoyl-CoA <=> 2-Methylcitrate. 2-Methylcitrate + CoA <=> Propanoyl-CoA + Oxaloacetate + H2O (R00931, EC 2.3.3.5). Catalysed by 2-methylcitrate synthase: gltA1.
(2) 2-Methylcitrate <=> 2-Methyl-trans-aconitate. Reaction R11263. No gene is listed for this step.
(3) 2-Methyl-trans-aconitate <=> (Z)-But-2-ene-1,2,3-tricarboxylate. Reaction R11264. No gene is listed for this step.
- Alternative to steps 2-3: 2-Methylcitrate <=> (Z)-But-2-ene-1,2,3-tricarboxylate. 2-Methylcitrate <=> (Z)-But-2-ene-1,2,3-tricarboxylate + H2O (R04424, EC 4.2.1.79). Catalysed by 2-methylcitrate dehydratase: BCG_1191.

The pathway described above: Metabolic pathways - Mycobacterium tuberculosis variant bovis BCG Pasteur 1173P2
KEGG pathway mbb01100
